One subsystem of Gut microbiome atlas model msp_0037, a genome-scale metabolic model of Bacteroides salyersiae (metagenomic species pangenome msp_0037): 9 reactions.
The model file names no subsystems; reactions are grouped by the subsystem or pathway that their identifiers have in BiGG, VMH, KEGG or MetaCyc, so a group may be only a fragment of its pathway.

1. acetaldehyde:NAD+ oxidoreductase (CoA-acetylating), EC 1.2.1.10
   NAD + CoA + Acetaldehyde → NADH + Acetyl-CoA + H+  (cytosol)

2. L-Phenylalanine:2-oxoglutarate aminotransferase, EC 2.6.1.1, 2.6.1.1, 2.6.1.9, 2.6.1.5, 2.6.1.57, 2.6.1.58, 2.6.1.9
   2-Oxoglutarate + L-Phenylalanine ⇌ L-Glutamate + Phenylpyruvate  (cytosol)

3. 4-hydroxy-2-oxopentanoate pyruvate-lyase, EC 4.1.3.39
   Pyruvate + Acetaldehyde ⇌ 4-Hydroxy-2-oxovalerate  (cytosol)

4. N-Benzoylglycine amidohydrolase, EC 3.5.1.32
   H2O + Hippurate ⇌ Glycine + Benzoate  (cytosol)

5. S-Adenosyl-L-methionine:caffeoyl-CoA 3-O-methyltransferase, EC 2.1.1.104
   S-Adenosyl-L-methionine + Caffeoyl-CoA → S-Adenosyl-homocysteine + H+ + Feruloyl-CoA  (cytosol)

6. Phenylpropanoate:NAD+ delta2-oxidoreductase, EC 1.3.1.31
   NADH + H+ + (E)-Cinnamate → NAD + Phenylpropanoate  (cytosol)

7. 2-phenylacetamide amidohydrolase, EC 3.5.1.4
   H2O + H+ + 2-Phenylacetamide ⇌ NH3 + PACT  (cytosol)

8. Phenylacetate:CoA ligase, EC 6.2.1.30
   ATP + CoA + PACT → PPi + AMP + Phenylacetyl-CoA  (cytosol)

9. Phenylethylalcohol:NAD+ oxidoreductase, EC 1.1.1.90
   NADH + H+ + alpha-Tolualdehyde → NAD + 2-phenylethanol  (cytosol)

Subsystem: Phenylalanine metabolism